One subsystem of F3R11 (sirno/niche_expansion_data), a genome-scale metabolic model of an organism or community that the file does not name: 6 reactions and 4 genes.
The model file names no subsystems; reactions are grouped by the subsystem or pathway that their identifiers have in BiGG, VMH, KEGG or MetaCyc, so a group may be only a fragment of its pathway.

1. Acetyl CoA C acyltransferase  decanoyl CoA, EC 2.3.1.16
   Acetyl-CoA + Decanoyl CoA <=> 3-Oxododecanoyl-CoA + CoA  (cytosol)
   Genes: SEED_fig_6666666_289137_peg_2311

2. Acetyl CoA C acyltransferase  dodecanoyl CoA
   Acetyl-CoA + Dodecanoyl CoA n C120CoA <=> 3-Oxotetradecanoyl-CoA + CoA  (cytosol)
   Genes: SEED_fig_6666666_289137_peg_2311

3. Acyl CoA dehydrogenase  2 methylbutnoyl CoA, EC 1.3.99.2
   O2 + 2 2-Methylbutanoyl-CoA => 2 H2O + 2 Trans-2-Methylbut-2-enoyl-CoA  (cytosol)
   Genes: SEED_fig_6666666_289137_peg_2405 or SEED_fig_6666666_289137_peg_3026

4. Acyl CoA dehydrogenase  decanoyl CoA, EC 1.1.1, 1.3.99.3
   NAD+ + Decanoyl CoA <=> Trans-Dec-2-enoyl-CoA + H+ + NADH  (cytosol)
   Genes: SEED_fig_6666666_289137_peg_3026

5. Acyl CoA dehydrogenase  dodecanoyl CoA
   NAD+ + Dodecanoyl CoA n C120CoA <=> H+ + NADH + Trans Dodec 2 enoyl CoA  (cytosol)
   Genes: SEED_fig_6666666_289137_peg_3026

6. B-ketoacyl synthetase (n-C14:0), EC 2.3.1.41
   Acetyl-CoA + 17 H+ + 6 Malonyl-CoA + 12 NADPH => 6 CO2 + 7 CoA + 5 H2O + 12 NADP+ + Tetradecanoate (n-C14:0)  (cytosol)
   Genes: SEED_fig_6666666_289137_peg_1220

Subsystem: Lipids